Pantothenate and CoA biosynthesis in an organism or community that the file does not name
Subsystem of complete metabolite info (LewisLabUCSD/celegans_reconciliation), a genome-scale metabolic model of an organism or community that the file does not name. It holds 7 reactions and 7 genes.

reaction | equation | compartment | EC | gene rule | PMID
RC03018: ATP:pantothenate 4-phosphotransferase | L-Allo-threonine [cytosol] + pmllys [nucleus] -> D-4'-Phosphopantothenate [cytosol] + Guanine [mitochondrion] + Adenosylcobalamin [nucleus] | several | - | pnk-1 or pnk-4 | -
RC04230: (R)-4-Phosphopantothenate:L-cysteine ligase (ATP-dependent) | D-4'-Phosphopantothenate [cytosol] + L-Allo-threonine [cytosol] + cysdesase [extracellular space] -> N-((R)-4-Phosphopantothenoyl)-L-cysteine [cytosol] + polypeptide [cytosol] + Guanine [mitochondrion] + S-Adenosylmethioninamine [nucleus] | several | - | Y71H2AM.6 | -
RC03269: N-[(R)-4-Phosphopantothenoyl]-L-cysteine carboxy-lyase | N-((R)-4-Phosphopantothenoyl)-L-cysteine [cytosol] + Guanine [mitochondrion] -> Carbon monoxide [extracellular space] + pail3p [cytosol] | several | - | F25H9.6 | -
RC04231: (R)-4-Phosphopantothenate:L-cysteine ligase (CTP-dependent) | D-4'-Phosphopantothenate [cytosol] + ctacp [extracellular space] + cysdesase [extracellular space] -> N-((R)-4-Phosphopantothenoyl)-L-cysteine [cytosol] + polypeptide [cytosol] + Guanine [mitochondrion] + clpn_BAC [extracellular space] | several | - | Y71H2AM.6 | -
DMN0044: coenzyme A demand | CO2 -> | nucleus | - | NA | -
RM03035: ATP:pantetheine-4-phosphate adenylyltransferase | pail45p [cytosol] + L-Gulono-1,4-lactone [cytosol] + ATP C10H12N5O13P3 [extracellular space] <-> Propionate (n-C3:0) [cytosol] + Dephospho-CoA [cytosol] | several | - | Y65B4A.8 | -
RM00130: ATP:dephospho-CoA 3-phosphotransferase | ATP C10H12N5O13P3 [extracellular space] + Dephospho-CoA [cytosol] -> L-Gulono-1,4-lactone [cytosol] + ADP C10H12N5O10P2 [extracellular space] + Coenzyme A [extracellular space] | several | - | T05G5.5 or Y65B4A.8 | -

Genes: Y71H2AM.6, pnk-1, pnk-4, F25H9.6, Y65B4A.8, T05G5.5, NA